L-lysine biosynthesis II in an organism or community that the file does not name
Subsystem of GCA_002959915.1 (dienerlab/2026_strain_course), a genome-scale metabolic model of an organism or community that the file does not name. It holds 8 reactions and 7 genes.

1. ATP:L-aspartate 4-phosphotransferase, EC 2.7.2.4
   ATP + L-Aspartate <-> ADP + 4-Phospho-L-aspartate  (cytosol)
   Genes: PPDE01000008_1_525

2. L-Aspartate-4-semialdehyde:NADP+ oxidoreductase (phosphorylating), EC 1.2.1.11
   Phosphate + NADP + L-Aspartate4-semialdehyde <-> H+ + NADPH + 4-Phospho-L-aspartate  (cytosol)
   Genes: PPDE01000008_1_324

3. L-Aspartate-4-semialdehyde hydro-lyase (adding pyruvate and cyclizing), EC 4.3.3.7
   Pyruvate + L-Aspartate4-semialdehyde -> H2O + H+ + (2S,4S)-4-Hydroxy-2,3,4,5-tetrahydrodipicolinate  (cytosol)
   Genes: PPDE01000008_1_325

4. 2,3,4,5-Tetrahydrodipicolinate:NAD+ oxidoreductase, EC 1.17.1.8
   H+ + NADH + (2S,4S)-4-Hydroxy-2,3,4,5-tetrahydrodipicolinate -> H2O + NAD + tetrahydrodipicolinate  (cytosol)
   Genes: PPDE01000008_1_323

5. 2,3,4,5-Tetrahydrodipicolinate:NADP+ oxidoreductase, EC 1.17.1.8
   H+ + NADPH + (2S,4S)-4-Hydroxy-2,3,4,5-tetrahydrodipicolinate -> H2O + NADP + tetrahydrodipicolinate  (cytosol)
   Genes: PPDE01000008_1_323

6. N6-Acetyl-LL-2,6-diaminoheptanedioate amidohydrolase, EC 3.5.1.47
   H2O + N-acetyl-LL-2,6-diaminopimelate -> Acetate + LL-2,6-Diaminopimelate  (cytosol)
   Genes: PPDE01000010_1_13 or PPDE01000010_1_19

7. LL-2,6-Diaminoheptanedioate 2-epimerase, EC 5.1.1.7
   LL-2,6-Diaminopimelate <-> meso-2,6-Diaminopimelate  (cytosol)
   Genes: PPDE01000003_1_121

8. meso-2,6-diaminoheptanedioate carboxy-lyase (L-lysine-forming), EC 4.1.1.20
   H+ + meso-2,6-Diaminopimelate -> CO2 + L-Lysine  (cytosol)